Phenylalanine metabolism in Campylobacter jejuni subsp jejuni DFVF1099
Subsystem of AGORA2 Campylobacter jejuni subsp jejuni DFVF1099, a genome-scale metabolic model of Campylobacter jejuni subsp jejuni DFVF1099, version 2.01. It holds 11 reactions and 14 genes.

reaction | equation | compartment | EC | gene rule | PMID
3-deoxy-D-arabino-heptulosonate 7-phosphate synthetase | D-Erythrose 4-phosphate + H2O + Phosphoenolpyruvate -> 2-Dehydro-3-deoxy-D-arabino-heptonate 7-phosphate + phosphate | cytosol | 4.1.2.15 | CSQ_RS08035 and unknown genes | -
3-dehydroquinate synthase | 2-Dehydro-3-deoxy-D-arabino-heptonate 7-phosphate -> 3-Dehydroquinate + phosphate | cytosol | 4.2.3.4 | CSQ_RS00695 | -
3-dehydroquinate dehydratase, irreversible | 3-Dehydroquinate -> 3-Dehydroshikimate + H2O | cytosol | 4.2.1.10 | CSQ_RS03405 | -
shikimate dehydrogenase | 3-Dehydroshikimate + H+ + NADPH <-> NADP+ + Shikimate | cytosol | 1.1.1.25 | CSQ_RS08380 | -
shikimate kinase | ATP + Shikimate -> ADP + H+ + Shikimate 5-phosphate | cytosol | 2.7.1.71 | 691336.3.1736_1.peg | -
3-phosphoshikimate 1-carboxyvinyltransferase | Phosphoenolpyruvate + Shikimate 5-phosphate <-> 5-O-(1-Carboxyvinyl)-3-phosphoshikimate + phosphate | cytosol | 2.5.1.19 | 691336.3.934_6.peg | -
chorismate synthase | 5-O-(1-Carboxyvinyl)-3-phosphoshikimate -> chorismate + phosphate | cytosol | 4.2.3.5 | 691336.3.808_9.peg | -
chorismate mutase | chorismate -> Prephenate | cytosol | 5.4.99.5 | 691336.3.80_10_13.peg | -
L-arogenate:2-oxoglutarate aminotransferase | L-Arogenate + Oxaloacetate <-> L-aspartate + Prephenate | cytosol | 2.6.1.57 | 691336.3.213_21.peg or 691336.3.683_21.peg or 691336.3.755_20.peg or 691336.3.756_20.peg or 691336.3.757_20.peg or 691336.3.79_17_20.peg or 691336.3.79_17_20.peg | -
prephenate dehydratase | H+ + Prephenate -> CO2 + H2O + keto-phenylpyruvate | cytosol | 4.2.1.51 | 691336.3.80_10_13.peg | -
Phenylalanine Transaminase | 2-Oxoglutarate + L-phenylalanine <-> L-glutamate + keto-phenylpyruvate | cytosol | 2.6.1.1, 2.6.1.42, 2.6.1.5, 2.6.1.57, 2.6.1.58, 2.6.1.9 | 691336.3.213_21.peg or 691336.3.683_21.peg or 691336.3.755_20.peg or 691336.3.756_20.peg or 691336.3.757_20.peg or 691336.3.79_17_20.peg or 691336.3.79_17_20.peg | -